Cardiolipin Biosynthesis CL(14:1(11Z)/18:0/18:0/22:0) (SMP0009385, PW010243)

Organism: Saccharomyces cerevisiae
Category: Metabolite Pathway / Metabolic

Description:
The biosynthesis of cardiolipin (CL) begins in the endoplasmic reticulum. Glycerone phosphate interacts with an NADPH resulting in the release of NADP and glycerol 3-phosphate. Glycerol 3-phosphate reacts with glycerol-3-phosphate O-acyltransferase resulting in the release of 1-acyl-sn-glycerol 3-phosphate (lysophosphatidic acid or LysoPA). The resulting compound reacts with an acyl-CoA via lysophosphatidate acyltransferase, resulting in the release of a phosphatidic acid (PA or 1,2-diacyl-sn-glycerol 3-phosphate). Phosphatidic acid is transported to the mitochondrial outer membrane. Once in, it gets transported into the mitochondrial inner membrane. The phosphatidic acid reacts with cytidine triphosphate through a phosphatidate cytidyltransferase resulting in the release of a CDP-diacylglycerol (CDP-DG). The resulting compound reacts with a glycerol 3-phosphate through a CDP-diacylglycerol-glycerol-3-phosphate 3-phosphatidyltransferase resulting in the release of cytidine monophosphate and phosphatidylglycerophosphate (PGP). PGP reacts with phosphatidylglycerophosphatase GEP4 resulting in the release of phosphatidylglycerol (PG). PG reacts with a CDP-DG through a cardiolipin synthase resulting in the release of CL and cytidine monophosphate. Cardiolipin remodelling begins with the removal of an acyl chain to form 1-monolysocardiolipin (1-MLCL) via the lipase Cld1p. This is followed by the enzyme Taz1p transferring an acyl chain from a phospholipid (e.g. phosphatidylcholine) to reform cardiolipin.

Reactions:
1. Hydrogen Ion + Glycerone phosphate + NADPH => NADP + Glycerol 3-phosphate
2. (2E)-Hexadecenoyl-CoA + Glycerol 3-phosphate => Coenzyme A + 1-palmitoylglycerol 3-phosphate; catalyst: Glycerol-3-phosphate O-acyltransferase (GPT2, SCT1)
3. Palmityl-CoA + 1-palmitoylglycerol 3-phosphate => Coenzyme A + PA(14:1(11Z)/18:0); catalyst: oleoyl-CoA: lysophosphatidate acyltransferase (LOA1, ALE1, TGL4, SLC1, TGL5)
4. Transport: PA(14:1(11Z)/18:0) [Endoplasmic Reticulum] => PA(14:1(11Z)/18:0) [Mitochondrial Outer Membrane]; transporter: ERMES COMPLEX (MMM1, MDM12, MDM10, MDM34)
5. Transport: PA(14:1(11Z)/18:0) [Mitochondrial Outer Membrane] => PA(14:1(11Z)/18:0) [Inner Membrane]; transporter: Ups1/Mdm35p heterodimer (UPS1, MDM35)
6. Cytidine triphosphate + Hydrogen Ion + PA(14:1(11Z)/18:0) => CDP-DG(14:1(11Z)/18:0) + Pyrophosphate; catalyst: Phosphatidate cytidylyltransferase (CDS1, TAM41); EC 2.7.7.41
7. CDP-DG(14:1(11Z)/18:0) + Glycerol 3-phosphate => Cytidine monophosphate + Hydrogen Ion + PGP(14:1(11Z)/18:0); catalyst: CDP-diacylglycerol--glycerol-3-phosphate 3-phosphatidyltransferase (PGS1); EC 2.7.8.5
8. Water + PGP(14:1(11Z)/18:0) => PG(14:1(11Z)/18:0) + Phosphate; catalyst: Phosphatidylglycerophosphatase GEP4, mitochondrial (GEP4); EC 3.1.3.27
9. PG(14:1(11Z)/18:0) + CDP-DG(18:0/22:0) => Cytidine monophosphate + CL(14:1(11Z)/18:0/18:0/22:0) + Hydrogen Ion; catalyst: Cardiolipin synthase (CMP-forming) (CRD1); EC 2.7.8.41
10. CL(14:1(11Z)/18:0/18:0/22:0) => CL(14:1(11Z)/18:0/18:0/22:0) (the change is not specified)
11. CL(14:1(11Z)/18:0/18:0/22:0) => 1-MLCL(0:0/16:0/16:0/16:0); catalyst: lipase Cldp1 (CENPK1137D_3078)
12. 1-MLCL(0:0/16:0/16:0/16:0) => 2-MLCL(16:0/16:0/16:0/0:0)
13. 2-MLCL(16:0/16:0/16:0/0:0) => 2-MLCL(16:0/16:0/16:0/0:0) (the change is not specified)
14. 2-MLCL(16:0/16:0/16:0/0:0) => CL(14:1(11Z)/18:0/18:0/22:0); catalyst: transacylase Taz1p (CENPK1137D_1833)

Proteins:
Glycerol-3-phosphate O-acyltransferase 2 (GPT2, P36148); Glycerol-3-phosphate O-acyltransferase 1 (SCT1, P32784); acyl-CoA:lyso-phospholipid acyltransferase (ALE1, Q08548); Probable 1-acyl-sn-glycerol-3-phosphate acyltransferase (SLC1, P33333); Lipase 4 (TGL4, P36165); Lysophosphatidic acid:oleoyl-CoA acyltransferase 1 (LOA1, Q06508); Lipase 5 (TGL5, Q12043); CDP-diacylglycerol--glycerol-3-phosphate 3-phosphatidyltransferase (PGS1, P25578); Phosphatidate cytidylyltransferase, mitochondrial (TAM41, P53230); Phosphatidylglycerophosphatase GEP4, mitochondrial (GEP4, P38812); Protein UPS1, mitochondrial (UPS1, Q05776); Mitochondrial distribution and morphology protein 34 (MDM34, P53083); Phosphatidate cytidylyltransferase (CDS1, P38221); Mitochondrial distribution and morphology protein 35 (MDM35, O60200); Maintenance of mitochondrial morphology protein 1 (MMM1, P41800); Mitochondrial distribution and morphology protein 10 (MDM10, P18409); Mitochondrial distribution and morphology protein 12 (MDM12, Q92328); Cardiolipin synthase (CMP-forming) (CRD1, Q07560); lipase Cldp1 (CENPK1137D_3078, N1P9W4); transacylase Taz1p (CENPK1137D_1833, N1NWI7)

Metabolites:
(2E)-Hexadecenoyl-CoA; 1-MLCL(0:0/16:0/16:0/16:0); 1-palmitoylglycerol 3-phosphate; 2-MLCL(16:0/16:0/16:0/0:0); CDP-DG(14:1(11Z)/18:0); CDP-DG(18:0/22:0); CL(14:1(11Z)/18:0/18:0/22:0); Coenzyme A; Cytidine monophosphate; Cytidine triphosphate; Glycerol 3-phosphate; Glycerone phosphate; Hydrogen Ion; NADP; NADPH; PA(14:1(11Z)/18:0); PG(14:1(11Z)/18:0); PGP(14:1(11Z)/18:0); Palmityl-CoA; Phosphate; Pyrophosphate; Water

References:
PMID 8196651, PMID 7961476, PMID 15210723, PMID 7476212, PMID 8789261, PMID 9169874, PMID 11544256, PMID 8196765, PMID 24374639, PMID 7608137, PMID 1332308, PMID 8972579, PMID 8203164